Glycerophospholipid metabolism - Gordonia sp. 135
KEGG pathway god00564
Organism: Gordonia sp. 135 (Prokaryotes > Bacteria > Actinomycetota > Gordonia)
Projected from a reference pathway through KEGG orthologs, so not all of it need apply to this organism.
Only part of this genome's gene assignments is listed here.
Class: Metabolism > Lipid metabolism

[Phosphatidylethanolamine (PE) biosynthesis, PA => PS => PE (module M00093, complete in this genome)]
1) Phosphatidate => CDP-diacylglycerol. CTP + Phosphatidate <=> Diphosphate + CDP-diacylglycerol (R01799, EC 2.7.7.41). Catalysed by phosphatidate cytidylyltransferase: GKZ92_13580.
2) CDP-diacylglycerol => Phosphatidylserine. CDP-diacylglycerol + L-Serine <=> CMP + Phosphatidylserine (R01800, EC 2.7.8.8). Catalysed by CDP-diacylglycerol---serine O-phosphatidyltransferase: GKZ92_02945.
3) Phosphatidylserine => Phosphatidylethanolamine. Phosphatidylserine <=> Phosphatidylethanolamine + CO2 (R02055, EC 4.1.1.65). Catalysed by phosphatidylserine decarboxylase: GKZ92_02950.

[Further reactions]
1,2-Diacyl-sn-glycerol => Phosphatidate. ATP + 1,2-Diacyl-sn-glycerol <=> ADP + Phosphatidate (R02240, EC 2.7.1.107). Catalysed by diacylglycerol kinase (ATP): GKZ92_22660.
sn-Glycero-3-phosphocholine => sn-Glycerol 3-phosphate + Choline. sn-Glycero-3-phosphocholine + H2O <=> Choline + sn-Glycerol 3-phosphate (R01030, EC 3.1.4.46). Catalysed by glycerophosphoryl diester phosphodiesterase: GKZ92_01065.
sn-Glycerol 3-phosphate <=> Glycerone phosphate. sn-Glycerol 3-phosphate + NAD+ <=> Glycerone phosphate + NADH + H+ (R00842, EC 1.1.1.94). Catalysed by glycerol-3-phosphate dehydrogenase (NAD(P)+): GKZ92_15645.
1-Acyl-sn-glycerol 3-phosphate => Phosphatidate. Phosphatidate + CoA <=> 1-Acyl-sn-glycerol 3-phosphate + Acyl-CoA (R02241, EC 2.3.1.51). Catalysed by 1-acyl-sn-glycerol-3-phosphate acyltransferase: GKZ92_14595.
sn-Glycerol 3-phosphate <=> Glycerone phosphate. sn-Glycerol 3-phosphate + NADP+ <=> Glycerone phosphate + NADPH + H+ (R00844, EC 1.1.1.94). Catalysed by glycerol-3-phosphate dehydrogenase (NAD(P)+): GKZ92_15645.
sn-Glycerol 3-phosphate <=> Glycerone phosphate. sn-Glycerol 3-phosphate + FAD <=> Glycerone phosphate + FADH2 (R00848, EC 1.1.5.3). Catalysed by glycerol-3-phosphate dehydrogenase: GKZ92_08385, GKZ92_22650.
sn-Glycerol 3-phosphate => 1-Acyl-sn-glycerol 3-phosphate. sn-Glycerol 3-phosphate + Acyl-CoA <=> 1-Acyl-sn-glycerol 3-phosphate + CoA (R00851, EC 2.3.1.15). Catalysed by glycerol-3-phosphate O-acyltransferase: GKZ92_22085.
Ethanolamine <=> Acetaldehyde. Ethanolamine <=> Acetaldehyde + Ammonia (R00749, EC 4.3.1.7). Catalysed by ethanolamine ammonia-lyase large subunit: eutB (GKZ92_09495), eutB (GKZ92_10930); ethanolamine ammonia-lyase small subunit: eutC (GKZ92_09490), eutC (GKZ92_10935).
sn-Glycero-3-phosphoethanolamine => Ethanolamine + sn-Glycerol 3-phosphate. sn-Glycero-3-phosphoethanolamine + H2O <=> Ethanolamine + sn-Glycerol 3-phosphate (R01470, EC 3.1.4.46). Catalysed by glycerophosphoryl diester phosphodiesterase: GKZ92_01065.
CDP-diacylglycerol => Phosphatidylglycerophosphate. CDP-diacylglycerol + sn-Glycerol 3-phosphate <=> CMP + Phosphatidylglycerophosphate (R01801, EC 2.7.8.5). Catalysed by CDP-diacylglycerol---glycerol-3-phosphate 3-phosphatidyltransferase: pgsA (GKZ92_13205).
CDP-diacylglycerol + Phosphatidylglycerol => Cardiolipin. Phosphatidylglycerol + CDP-diacylglycerol <=> Cardiolipin + CMP (R02030, EC 2.7.8.41). Catalysed by cardiolipin synthase (CMP-forming): GKZ92_10395.

[Modules complete in this genome]
Phosphatidylethanolamine (PE) biosynthesis, PA => PS => PE (M00093)
